Amino sugar and nucleotide sugar metabolism in Christensenella minuta
Subsystem of 626937.26 (emmamglass/ProbioticsAndWomensHealth), a genome-scale metabolic model of Christensenella minuta. It holds 18 reactions and 27 genes.
The model file names no subsystems; reactions are grouped by the subsystem or pathway that their identifiers have in BiGG, VMH, KEGG or MetaCyc, so a group may be only a fragment of its pathway.
Identifiers like cmiu:B1H56_00990 are KEGG genes, often of other species, which seem to stand in for this genome's matching genes.

- CDP-glucose => CDP-4-dehydro-6-deoxy-D-glucose + H2O in the cytosol. CDPglucose 4,6-hydro-lyase (EC 4.2.1.45), encoded by cmiu:B1H56_00990.
- CDP-4-dehydro-3,6-dideoxy-D-glucose + H2O + NAD <=> NADH + H+ + CDP-4-dehydro-6-deoxy-D-glucose in the cytosol. CDP-4-dehydro-3,6-dideoxy-D-glucose:NAD+ 3-oxydoreductase (EC 1.17.1.1), encoded by cmiu:B1H56_00995.
- H2O + NADP + CDP-4-dehydro-3,6-dideoxy-D-glucose <=> NADPH + H+ + CDP-4-dehydro-6-deoxy-D-glucose in the cytosol. CDP-4-dehydro-3,6-dideoxy-D-glucose:NADP+ 3-oxydoreductase (EC 1.17.1.1), encoded by cmiu:B1H56_00995.
- Chitobiose + H2O <=> 2 N-Acetyl-beta-D-glucosamine in the cytosol. chitobiose N-acetylglucosaminohydrolase (EC 3.2.1.52), encoded by aaxa:NCTC10138_00181 or ada:A5CPEGH6_09800 or cmiu:B1H56_05395 or abra:BN85314460 or bbf:BBB_1512.
- UDP-L-Ara4O + L-Glutamate <=> UDP-L-Ara4N + 2-Oxoglutarate in the cytosol. rxn07474 (EC 2.6.1.87, 2.6.1.92), encoded by ded:DHBDCA_p2675 or dor:Desor_5325.
- GLUM + ATP <=> ADP + H+ + D-Glucosamine phosphate in the cytosol. Atp:D-Glucosamine 6-Phosphotransferase (EC 2.7.1.1, 2.7.1.8), encoded by cmiu:B1H56_02580 or strr:EKD16_06010.
- D-Glucosamine phosphate + H2O <=> 6-O-phosphonato-beta-D-fructofuranose + NH3 in the cytosol. D-Glucosamine-6-Phosphate Aminohydrolase (Ketol Isomerizing) (EC 3.5.99.6), encoded by cmiu:B1H56_03630 or cmiu:B1H56_13510 or cmiu:B1H56_03690 or cmiu:B1H56_03710.
- D-Glucosamine phosphate <=> D-Glucosamine1-phosphate in the cytosol. Phosphoglucosamine Mutase (EC 5.4.2.10), encoded by cmiu:B1H56_10030.
- Acetyl-CoA + D-Glucosamine1-phosphate => CoA + H+ + N-Acetyl-D-glucosamine1-phosphate in the cytosol. Glucosamine-1-Phosphate N-Acetyltransferase (EC 2.3.1.157), encoded by ccz:CCALI_02275 or cmiu:B1H56_06835.
- N-Acetyl-D-glucosamine1-phosphate + UTP <=> PPi + UDP-N-acetylglucosamine in the cytosol. Udp-N-Acetylglucosamine Diphosphorylase (EC 2.7.7.23), encoded by ccz:CCALI_02275 or cmiu:B1H56_06835.
- UDP-N-acetylglucosamine <=> UDP-N-acetyl-D-galactosamine in the cytosol. UDP-N-acetyl-D-glucosamine 4-epimerase (EC 5.1.3.2, 5.1.3.7), encoded by cmiu:B1H56_09880.
- UDP-N-acetyl-D-galactosamine + H2O + 2 NAD <=> UDP-N-acetyl-D-galactosaminuronic acid + 2 NADH + 3 H+ in the cytosol. rxn04703 (EC 1.1.1.-), encoded by cmiu:B1H56_09885.
- UDP-N-acetylglucosamine <=> UDP-N-acetyl-D-mannosamine in the cytosol. UDP-N-acetyl-D-glucosamine 2-epimerase (EC 5.1.3.14), encoded by cmiu:B1H56_01075.
- UDP-N-acetylglucosamine + Phosphoenolpyruvate => UDP-N-acetylglucosamine enolpyruvate + Phosphate in the cytosol. Phosphoenolpyruvate:Udp-N-Acetyl-D-Glucosamine 1-Carboxyvinyl-Transferase (EC 2.5.1.7), encoded by pra:PALO_04855 or cmiu:B1H56_05515.
- UDP-MurNAc + NADP <=> UDP-N-acetylglucosamine enolpyruvate + NADPH + H+ in the cytosol. UDP-N-acetylmuramate:NADP+ oxidoreductase (EC 1.1.1.158, 1.3.1.98), encoded by cmiu:B1H56_07950.
- UDP-MurNAc + NAD <=> NADH + H+ + UDP-N-acetylglucosamine enolpyruvate in the cytosol. UDP-N-acetylmuramate:NADP+ oxidoreductase (EC 1.1.1.158, 1.3.1.98), encoded by cmiu:B1H56_07950.
- UDP-N-acetylglucosamine => UDP-2-acetamido-2,6-dideoxy-beta-L-arabino-4-hexulose + H2O in the cytosol. Udp-N-Acetylglucosamine Hydro-Lyase (Inverting; Udp-2-Acetamido-2,6-Dideoxy-Beta-L-Arabino-Hexos-4-Ulose-Forming) (EC 4.2.1.115), encoded by hmu:Hmuk_1471.
- UDP-L-Ara4FN + H+ + Undecaprenylphosphate <=> Undecaprenyl phosphate alpha-L-Ara4FN + UDP in the cytosol. Udp-4-Deoxy-4-Formamido-L-Arabinose:Undecaprenyl-Phosphate 4-Deoxy-4-Formamido-L-Arabinosyltransferase (EC 2.4.2.-, 2.7.8.30), encoded by dav:DESACE_07045 or bgl:bglu_1g14090.